Ralstonia solanacearum (kerima01/FluxAnalysis_Ralstonia): Transport phytohormone
Organism: Ralstonia solanacearum
14 reactions and 14 genes.

1. Indole 3 acetonitrile transport via diffusion extracellular to periplasm
   Indole 3 acetonitrile [extracellular] <-> Indole 3 acetonitrile [periplasm]
   Genes: d0114

2. Indole 3 acetonitrile transport via diffusion cytoplasm to periplasm
   Indole 3 acetonitrile [cytoplasm] <-> Indole 3 acetonitrile [periplasm]
   Genes: d0139

3. cytokinin transport via diffusion cytoplasm to periplasm
   cytokinin [cytoplasm] <-> cytokinin [periplasm]
   Genes: d0226

4. cytokinin transport via diffusion extracellular to periplasm
   cytokinin [extracellular] <-> cytokinin [periplasm]
   Genes: d0225

5. 1 Aminocyclopropane 1 carboxylate transport via diffusion extracellular to periplasm
   1 Aminocyclopropane 1 carboxylate [extracellular] <-> 1 Aminocyclopropane 1 carboxylate [periplasm]
   Genes: d0111

6. 1 Aminocyclopropane 1 carboxylate transport via diffusion periplasm to cytoplasm
   1 Aminocyclopropane 1 carboxylate [periplasm] <-> 1 Aminocyclopropane 1 carboxylate [cytoplasm]
   Genes: d0136

7. Indole 3 acetamide transport via diffusion cytoplasm to periplasm
   Indole 3 acetamide [cytoplasm] <-> Indole 3 acetamide [periplasm]
   Genes: d0137

8. Indole 3 acetamide transport via diffusion extracellular to periplasm
   Indole 3 acetamide [extracellular] <-> Indole 3 acetamide [periplasm]
   Genes: d0112

9. ethylene transport via diffusion extracellular to periplasm
   ethylene [extracellular] <-> ethylene [periplasm]
   Genes: d0223

10. ethylene transport via diffusion cytoplasm to periplasm
   ethylene [cytoplasm] <-> ethylene [periplasm]
   Genes: d0224

11. Indole 3 acetate transport via diffusion cytoplasm to periplasm
   Indole 3 acetate [cytoplasm] <-> Indole 3 acetate [periplasm]
   Genes: d0140

12. Indole 3 acetate transport via diffusion extracellular to periplasm
   Indole 3 acetate [extracellular] <-> Indole 3 acetate [periplasm]
   Genes: d0115

13. indole 3 acetaldehyde transport via diffusion cytoplasm to periplasm
   Indole 3 acetaldehyde [cytoplasm] <-> Indole 3 acetaldehyde [periplasm]
   Genes: d0138

14. indole 3 acetaldehyde transport via diffusion extracellular to periplasm
   Indole 3 acetaldehyde [extracellular] <-> Indole 3 acetaldehyde [periplasm]
   Genes: d0113